Transport, extracellular in Lactobacillus paracasei subsp paracasei Lpp74 (part 2 of 2)
Subsystem of AGORA2 Lactobacillus paracasei subsp paracasei Lpp74, a genome-scale metabolic model of Lactobacillus paracasei subsp paracasei Lpp74, version 2.01. It holds 177 reactions and 188 genes.
Reactions are grouped by the subsystem they have in other AGORA2 strains.

reaction | equation | compartment | EC | gene rule | PMID
Heme transport via ABC system | ATP [cytoplasm] + H2O [cytoplasm] + Protoheme [extracellular] => ADP [cytoplasm] + H+ [cytoplasm] + Protoheme [cytoplasm] + phosphate [cytoplasm] | several | 3.6.3.41 | - | -
hexanesulfonate transport via ABC system | ATP [cytoplasm] + H2O [cytoplasm] + hexanesulfonate [extracellular] => ADP [cytoplasm] + H+ [cytoplasm] + hexanesulfonate [cytoplasm] + phosphate [cytoplasm] | several | - | LPP74_RS09975 and unknown gene and LPP74_RS09980 | -
Mercury (Hg+2) ABC transporter | ATP [cytoplasm] + H2O [cytoplasm] + Hg2+ [cytoplasm] => ADP [cytoplasm] + H+ [cytoplasm] + Hg2+ [extracellular] + phosphate [cytoplasm] | several | - | LPP74_RS06565 or LPP74_RS10020 or LPP74_RS13530 or LPP74_RS05180 or LPP74_RS00680 or LPP74_RS07535 | -
Transport of L-Histidine by Y+ Transporter | L-histidine [cytoplasm] <=> L-histidine [extracellular] | several | - | 1256199.3.117_16.peg | -
Hydroxymethylpyrimidine transport via ABC | 4-Amino-5-hydroxymethyl-2-methylpyrimidine [extracellular] + ATP [cytoplasm] + H2O [cytoplasm] => 4-Amino-5-hydroxymethyl-2-methylpyrimidine [cytoplasm] + ADP [cytoplasm] + H+ [cytoplasm] + phosphate [cytoplasm] | several | - | 1256199.3.590_28.peg or 1256199.3.591_29.peg | -
L-isoleucine transport via ABC system | ATP [cytoplasm] + H2O [cytoplasm] + L-isoleucine [extracellular] => ADP [cytoplasm] + H+ [cytoplasm] + L-isoleucine [cytoplasm] + phosphate [cytoplasm] | several | - | 1256199.3.635_24.peg or 1256199.3.636_25.peg or 1256199.3.637_26.peg or 1256199.3.638_23.peg or 1256199.3.639_22.peg | -
L-isoleucine reversible transport via proton symport | H+ [extracellular] + L-isoleucine [extracellular] <=> H+ [cytoplasm] + L-isoleucine [cytoplasm] | several | - | LPP74_RS03270 or WP_003587244.1 or LPP74_RS13745 or WP_003606921.1 | -
Transport of L-Isoleucine  via Sodium Symport | L-isoleucine [extracellular] + Sodium [extracellular] => L-isoleucine [cytoplasm] + Sodium [cytoplasm] | several | - | 1256199.3.154_27.peg or 1256199.3.2420_27.peg | -
Transport of Inositol via Proton Symport | H+ [extracellular] + myo-inositol [extracellular] <=> H+ [cytoplasm] + myo-inositol [cytoplasm] | several | 2.6.1.42 | LPP74_RS12300 | -
Inulin import through ABC transport system | ATP [cytoplasm] + H2O [cytoplasm] + Chicory inulin [extracellular] => ADP [cytoplasm] + H+ [cytoplasm] + Chicory inulin [cytoplasm] + phosphate [cytoplasm] | several | - | - | -
isethionate transport via ABC system | ATP [cytoplasm] + H2O [cytoplasm] + Isethionic acid [extracellular] => ADP [cytoplasm] + H+ [cytoplasm] + Isethionic acid [cytoplasm] + phosphate [cytoplasm] | several | - | LPP74_RS09980 and unknown gene and LPP74_RS09975 | -
Lactose transport via PEP:Pyr PTS | Lactose [extracellular] + Phosphoenolpyruvate [cytoplasm] => Lactose 6-phosphate [cytoplasm] + Pyruvate [cytoplasm] | several | 2.8.3.1 | LPP74_RS01095 or LPP74_RS01105 or LPP74_RS01095 | -
L-cysteate transport via ABC system | L-cysteate(1-) [extracellular] + ATP [cytoplasm] + H2O [cytoplasm] => L-cysteate(1-) [cytoplasm] + ADP [cytoplasm] + H+ [cytoplasm] + phosphate [cytoplasm] | several | - | unknown gene and LPP74_RS09975 and LPP74_RS09980 | -
L-leucine transport via ABC system | ATP [cytoplasm] + H2O [cytoplasm] + L-leucine [extracellular] => ADP [cytoplasm] + H+ [cytoplasm] + L-leucine [cytoplasm] + phosphate [cytoplasm] | several | - | 1256199.3.635_24.peg or 1256199.3.636_25.peg or 1256199.3.637_26.peg or 1256199.3.638_23.peg or 1256199.3.639_22.peg | -
L-leucine reversible transport via proton symport | H+ [extracellular] + L-leucine [extracellular] <=> H+ [cytoplasm] + L-leucine [cytoplasm] | several | - | LPP74_RS13745 or WP_003606921.1 or LPP74_RS03270 or WP_003587244.1 | -
Transport of L-Leucine via Sodium Symport | L-leucine [extracellular] + Sodium [extracellular] => L-leucine [cytoplasm] + Sodium [cytoplasm] | several | - | 1256199.3.154_27.peg or 1256199.3.2420_27.peg | -
L-lysine reversible transport via proton symport | H+ [extracellular] + L-lysine [extracellular] <=> H+ [cytoplasm] + L-lysine [cytoplasm] | several | - | 1256199.3.161_25.peg | -
L-Lactate Reversible Transport via Proton Symport | H+ [extracellular] + L-lactate [extracellular] <=> H+ [cytoplasm] + L-lactate [cytoplasm] | several | - | - | -
maltohexaose transport via ABC system | ATP [cytoplasm] + H2O [cytoplasm] + Maltohexaose [extracellular] => ADP [cytoplasm] + H+ [cytoplasm] + Maltohexaose [cytoplasm] + phosphate [cytoplasm] | several | - | LPP74_RS08240 | -
Maltotriose transport via ABC system | ATP [cytoplasm] + H2O [cytoplasm] + maltotriose [extracellular] => ADP [cytoplasm] + H+ [cytoplasm] + maltotriose [cytoplasm] + phosphate [cytoplasm] | several | 3.6.3 | unknown gene and LPP74_RS08240 and unknown genes | -
maltose transport via ABC system | ATP [cytoplasm] + H2O [cytoplasm] + Maltose [extracellular] => ADP [cytoplasm] + H+ [cytoplasm] + Maltose [cytoplasm] + phosphate [cytoplasm] | several | 3.6.3.19 | LPP74_RS08240 or LPP74_RS08240 or LPP74_RS0114640 | -
maltose transport via PEP:Pyr PTS | Maltose [extracellular] + Phosphoenolpyruvate [cytoplasm] => Maltose 6-phosphate [cytoplasm] + Pyruvate [cytoplasm] | several | - | unknown gene and LPP74_RS11855 and LPP74_RS00590 and LPP74_RS11855 | -
mannotriose transport via ABC transporter | ATP [cytoplasm] + H2O [cytoplasm] + mannotriose (beta-1,4) [extracellular] => ADP [cytoplasm] + H+ [cytoplasm] + mannotriose (beta-1,4) [cytoplasm] + phosphate [cytoplasm] | several | - | - | -
D-mannose transport via PEP:Pyr PTS | D-Mannose [extracellular] + Phosphoenolpyruvate [cytoplasm] => D-Mannose 6-phosphate [cytoplasm] + Pyruvate [cytoplasm] | several | - | LPP74_RS13670 or LPP74_RS06210 or LPP74_RS03020 or LPP74_RS02990 or ((LPP74_RS06200 or LPP74_RS13680 or LPP74_RS10220) and (LPP74_RS13680 or LPP74_RS06200) and LPP74_RS00590 and (LPP74_RS03025 or LPP74_RS12085 or LPP74_RS13675 or LPP74_RS06270) and unknown gene) | -
Melibiose transport in via symport, reversible | H+ [extracellular] + Melibiose [extracellular] <=> H+ [cytoplasm] + Melibiose [cytoplasm] | several | - | LPP74_RS05120 | -
L-methionyl-L-alanine transport via ABC system | ATP [cytoplasm] + H2O [cytoplasm] + L-methionyl-L-alanine [extracellular] => ADP [cytoplasm] + H+ [cytoplasm] + L-methionyl-L-alanine [cytoplasm] + phosphate [cytoplasm] | several | - | LPP74_RS01930 or LPP74_RS06160 or LPP74_RS08460 or LPP74_RS08475 or LPP74_RS01920 or LPP74_RS06170 or LPP74_RS06165 or LPP74_RS08465 or LPP74_RS01935 or LPP74_RS01915 or LPP74_RS11695 or LPP74_RS13520 or LPP74_RS03535 or LPP74_RS12560 or LPP74_RS08485 or LPP74_RS06180 | -
D-methionine transport via ABC system | ATP [cytoplasm] + H2O [cytoplasm] + D-Methionine [extracellular] => ADP [cytoplasm] + H+ [cytoplasm] + D-Methionine [cytoplasm] + phosphate [cytoplasm] | several | - | LPP74_RS05850 and (LPP74_RS05840 or LPP74_RS05835 or LPP74_RS10185) and unknown gene | -
L-methionine S-oxide transport via ABC system | ATP [cytoplasm] + H2O [cytoplasm] + L-Methionine Sulfoxide [extracellular] => ADP [cytoplasm] + H+ [cytoplasm] + L-Methionine Sulfoxide [cytoplasm] + phosphate [cytoplasm] | several | - | unknown gene and (LPP74_RS05840 or LPP74_RS10185 or LPP74_RS05835) and LPP74_RS05850 | -
L-methionine R-oxide transport via ABC system | ATP [cytoplasm] + H2O [cytoplasm] + L-methionine-R-sulfoxide [extracellular] => ADP [cytoplasm] + H+ [cytoplasm] + L-methionine-R-sulfoxide [cytoplasm] + phosphate [cytoplasm] | several | - | unknown gene and LPP74_RS05850 and (LPP74_RS05840 or LPP74_RS05835 or LPP74_RS10185) | -
L-methionine transport via ABC system | ATP [cytoplasm] + H2O [cytoplasm] + L-methionine [extracellular] => ADP [cytoplasm] + H+ [cytoplasm] + L-methionine [cytoplasm] + phosphate [cytoplasm] | several | - | 1256199.3.1776_28.peg or 1256199.3.1777_27.peg or 1256199.3.1778_26.peg or 1256199.3.1876_24.peg or 1256199.3.1877_23.peg or 1256199.3.1878_25.peg or 1256199.3.1879_25.peg or 1256199.3.43_23.peg or 1256199.3.923_25.peg | -
Menaquinone secretion (menaquinone 7) | Menaquinone 7 [extracellular] => Menaquinone 7 [cytoplasm] | several | - | - | -
mannitol transport via PEP:Pyr PTS | D-Mannitol [extracellular] + Phosphoenolpyruvate [cytoplasm] => D-Mannitol 1-phosphate [cytoplasm] + Pyruvate [cytoplasm] | several | - | unknown gene and (LPP74_RS10325 or LPP74_RS05645) and LPP74_RS00590 and (LPP74_RS05655 or LPP74_RS10325) and (LPP74_RS10325 or LPP74_RS05645) | -
manganese transport via ABC system | ATP [cytoplasm] + H2O [cytoplasm] + Mn2+ [extracellular] => ADP [cytoplasm] + H+ [cytoplasm] + Mn2+ [cytoplasm] + phosphate [cytoplasm] | several | 3.6.3.35 | LPP74_RS06870 and LPP74_RS06875 and unknown gene and LPP74_RS06880 | -
manganese transport in via proton symport | H+ [extracellular] + Mn2+ [extracellular] => H+ [cytoplasm] + Mn2+ [cytoplasm] | several | - | LPP74_RS06835 or LPP74_RS12955 or LPP74_RS02585 | -
MOPS transport via ABC system | ATP [cytoplasm] + H2O [cytoplasm] + 3-(n-Morpholino)Propanesulfonic Acid [extracellular] => ADP [cytoplasm] + H+ [cytoplasm] + 3-(n-Morpholino)Propanesulfonic Acid [cytoplasm] + phosphate [cytoplasm] | several | - | LPP74_RS09980 and unknown gene and LPP74_RS09975 | -
methanesulfonate transport via ABC system (periplasm) | ATP [cytoplasm] + H2O [cytoplasm] + methanesulfonate [extracellular] => ADP [cytoplasm] + H+ [cytoplasm] + methanesulfonate [cytoplasm] + phosphate [cytoplasm] | several | - | unknown gene and LPP74_RS09975 and LPP74_RS09980 | -
Transport of Thf, Extracellular | 5-Methyltetrahydrofolate [cytoplasm] => 5-Methyltetrahydrofolate [extracellular] | several | - | - | -
Nicotinic acid transport by proton symport reversible | H+ [cytoplasm] + Nicotinate [cytoplasm] <=> H+ [extracellular] + Nicotinate [extracellular] | several | - | - | -
Sodium Proton Antiporter (H:Na Is 1:1) | H+ [extracellular] + Sodium [cytoplasm] <=> H+ [cytoplasm] + Sodium [extracellular] | several | - | LPP74_RS13915 or WP_003574098.1 or WP_003569689.1 or WP_003587325.1 or ((WP_003587325.1 or WP_003569689.1 or WP_003574098.1 or LPP74_RS13915) and unknown gene) | -
Nicotinamide transport by proton symport reversible | H+ [cytoplasm] + Nicotinamide [cytoplasm] <=> H+ [extracellular] + Nicotinamide [extracellular] | several | - | - | -
Transport of Ammonium ion | Ammonium [extracellular] <=> Ammonium [cytoplasm] | several | 3.2.1.18 | - | -
O2 transport in via diffusion | O2 [extracellular] => O2 [cytoplasm] | several | - | - | -
Octadecanoate transport via proton symport | H+ [extracellular] + octadecanoate (n-C18:0) [extracellular] => H+ [cytoplasm] + octadecanoate (n-C18:0) [cytoplasm] | several | - | - | -
Lead (Pb+2) ABC transporter | ATP [cytoplasm] + H2O [cytoplasm] + Lead [cytoplasm] => ADP [cytoplasm] + H+ [cytoplasm] + Lead [extracellular] + phosphate [cytoplasm] | several | - | LPP74_RS10020 or LPP74_RS06565 or LPP74_RS07535 or LPP74_RS00680 or LPP74_RS05180 or LPP74_RS13530 | -
L-phenylalanine reversible transport via proton symport | H+ [extracellular] + L-phenylalanine [extracellular] <=> H+ [cytoplasm] + L-phenylalanine [cytoplasm] | several | - | - | -
phosphate transport via ABC system | ATP [cytoplasm] + H2O [cytoplasm] + phosphate [extracellular] => ADP [cytoplasm] + H+ [cytoplasm] + 2 phosphate [cytoplasm] | several | 3.6.3.27 | LPP74_RS11340 and (LPP74_RS08765 or LPP74_RS11330) and (LPP74_RS0114505 or LPP74_RS11345) and LPP74_RS11335 | -
Pantothenate transport via ECF transporter | ATP [cytoplasm] + H2O [cytoplasm] + (R)-Pantothenate [extracellular] => ADP [cytoplasm] + H+ [cytoplasm] + phosphate [cytoplasm] + (R)-Pantothenate [cytoplasm] | several | - | - | -
L-proline transport via ABC system | ATP [cytoplasm] + H2O [cytoplasm] + L-proline [extracellular] => ADP [cytoplasm] + H+ [cytoplasm] + phosphate [cytoplasm] + L-proline [cytoplasm] | several | - | LPP74_RS00095 | -
Putrescine-ABC transport | ATP [cytoplasm] + H2O [cytoplasm] + Putrescine [extracellular] => ADP [cytoplasm] + H+ [cytoplasm] + phosphate [cytoplasm] + Putrescine [cytoplasm] | several | 3.6.3.31 | unknown gene and LPP74_RS08310 and LPP74_RS08315 and unknown genes and LPP74_RS08320 and LPP74_RS08325 | -
Pyridoxamine transport via ECF transporter | ATP [cytoplasm] + H2O [cytoplasm] + Pyridoxamine [extracellular] => ADP [cytoplasm] + H+ [cytoplasm] + phosphate [cytoplasm] + Pyridoxamine [cytoplasm] | several | - | - | -
Pyridoxine transport via ECF transporter | ATP [cytoplasm] + H2O [cytoplasm] + Pyridoxine [extracellular] => ADP [cytoplasm] + H+ [cytoplasm] + phosphate [cytoplasm] + Pyridoxine [cytoplasm] | several | - | 1256199.3.139_17.peg | -
Pyridoxal transport via ECF transporter | ATP [cytoplasm] + H2O [cytoplasm] + Pyridoxal [extracellular] => ADP [cytoplasm] + H+ [cytoplasm] + phosphate [cytoplasm] + Pyridoxal [cytoplasm] | several | - | - | -
Ubiquinone-8 uptake via ABC transporter | ATP [cytoplasm] + H2O [cytoplasm] + Ubiquinone-8 [extracellular] => ADP [cytoplasm] + H+ [cytoplasm] + phosphate [cytoplasm] + Ubiquinone-8 [cytoplasm] | several | - | - | -
riboflavin transport in via proton symport reversible | H+ [extracellular] + Riboflavin [extracellular] <=> H+ [cytoplasm] + Riboflavin [cytoplasm] | several | - | - | -
Riboflavin Transport (ATP Dependent) | ATP [cytoplasm] + H2O [cytoplasm] + Riboflavin [extracellular] => ADP [cytoplasm] + H+ [cytoplasm] + phosphate [cytoplasm] + Riboflavin [cytoplasm] | several | - | 1256199.3.1641.peg | -
salicin transport via PEP:Pyr PTS | Phosphoenolpyruvate [cytoplasm] + Salicin [extracellular] => Pyruvate [cytoplasm] + Salicin 6-phosphate [cytoplasm] | several | - | (LPP74_RS00860 or LPP74_RS05500 or LPP74_RS02540 or LPP74_RS05695) and unknown gene and (LPP74_RS05695 or LPP74_RS05500 or LPP74_RS00860 or LPP74_RS02540) and (LPP74_RS05695 or LPP74_RS05500 or LPP74_RS00860 or LPP74_RS02540) and LPP74_RS00590 | -
D sorbitol transport via PEPPyr PTS | Phosphoenolpyruvate [cytoplasm] + D-glucitol [extracellular] => Pyruvate [cytoplasm] + D-Sorbitol 6-phosphate [cytoplasm] | several | - | LPP74_RS13170 and LPP74_RS13160 and unknown gene and LPP74_RS13165 and LPP74_RS00590 | -
L-serine reversible transport via proton symport | H+ [extracellular] + L-serine [extracellular] <=> H+ [cytoplasm] + L-serine [cytoplasm] | several | - | LPP74_RS07365 | -
Siroheme transport via ABC system | ATP [cytoplasm] + H2O [cytoplasm] + Siroheme [extracellular] => ADP [cytoplasm] + H+ [cytoplasm] + phosphate [cytoplasm] + Siroheme [cytoplasm] | several | - | - | -
sulfate transport in via proton symport | H+ [extracellular] + sulfate [extracellular] <=> H+ [cytoplasm] + sulfate [cytoplasm] | several | - | - | -
spermidine transport via ABC system | ATP [cytoplasm] + H2O [cytoplasm] + Spermidine [extracellular] => ADP [cytoplasm] + H+ [cytoplasm] + phosphate [cytoplasm] + Spermidine [cytoplasm] | several | 3.6.3.31 | unknown gene and LPP74_RS08310 and LPP74_RS08315 and unknown genes and LPP74_RS08320 and LPP74_RS08325 | -
stachyose transport via ABC system (import) | ATP [cytoplasm] + H2O [cytoplasm] + Stachyose [extracellular] => ADP [cytoplasm] + H+ [cytoplasm] + phosphate [cytoplasm] + Stachyose [cytoplasm] | several | - | - | -
succinate transport via proton symport | H+ [extracellular] + Succinate [extracellular] <=> H+ [cytoplasm] + Succinate [cytoplasm] | several | - | - | -
sucrose transport via PEP:Pyr PTS | Phosphoenolpyruvate [cytoplasm] + Sucrose [extracellular] => Pyruvate [cytoplasm] + Sucrose 6-phosphate [cytoplasm] | several | 2.7.1.69 | LPP74_RS00590 and LPP74_RS07720 and unknown gene and LPP74_RS07720 | -
sulfoacetate transport via ABC system | ATP [cytoplasm] + H2O [cytoplasm] + sulfoacetate [extracellular] => ADP [cytoplasm] + H+ [cytoplasm] + phosphate [cytoplasm] + sulfoacetate [cytoplasm] | several | - | unknown gene and LPP74_RS09975 and LPP74_RS09980 | -
D-Tagatose transport via ABC system | ATP [cytoplasm] + H2O [cytoplasm] + D-tagatose [extracellular] => ADP [cytoplasm] + H+ [cytoplasm] + phosphate [cytoplasm] + D-tagatose [cytoplasm] | several | - | - | -
taurine transport via ABC system | ATP [cytoplasm] + H2O [cytoplasm] + Taurine [extracellular] => ADP [cytoplasm] + H+ [cytoplasm] + phosphate [cytoplasm] + Taurine [cytoplasm] | several | 3.6.3.36 | (LPP74_RS09975 and unknown gene and LPP74_RS09980) or LPP74_RS09995 or LPP74_RS04880 or LPP74_RS04875 | -
Tetrahydrofolate secretion | 5,6,7,8-Tetrahydrofolate [cytoplasm] => 5,6,7,8-Tetrahydrofolate [extracellular] | several | - | - | -
thiamine transport via ABC system | ATP [cytoplasm] + H2O [cytoplasm] + Thiamin [extracellular] => ADP [cytoplasm] + H+ [cytoplasm] + phosphate [cytoplasm] + Thiamin [cytoplasm] | several | - | 1256199.3.2650.peg | -
Thiamine Transport in via Proton Antiport | H+ [cytoplasm] + Thiamin [extracellular] <=> H+ [extracellular] + Thiamin [cytoplasm] | several | - | LPP74_RS04985 | -
L-threonine reversible transport via proton symport | H+ [extracellular] + L-threonine [extracellular] <=> H+ [cytoplasm] + L-threonine [cytoplasm] | several | - | - | -
trehalose transport via PEP:Pyr PTS | Phosphoenolpyruvate [cytoplasm] + Trehalose [extracellular] => Pyruvate [cytoplasm] + alpha,alpha-Trehalose 6-phosphate [cytoplasm] | several | 2.7.1.69 | unknown gene and LPP74_RS13850 and LPP74_RS13850 and LPP74_RS00590 | -
L-tryptophan reversible transport via proton symport | H+ [extracellular] + L-tryptophan [extracellular] <=> H+ [cytoplasm] + L-tryptophan [cytoplasm] | several | - | - | -
Thiosulfate Transport via Sodium Symport | 3 Sodium [extracellular] + thiosulfate(2-) [extracellular] <=> 3 Sodium [cytoplasm] + thiosulfate(2-) [cytoplasm] | several | - | - | -
L-tyrosine reversible transport via proton symport | H+ [extracellular] + L-tyrosine [extracellular] <=> H+ [cytoplasm] + L-tyrosine [cytoplasm] | several | - | - | -
uracil transport in via proton symport | H+ [extracellular] + uracil [extracellular] => H+ [cytoplasm] + uracil [cytoplasm] | several | - | LPP74_RS04985 or LPP74_RS02460 | -
Urea Transport via Facilitate Diffusion | Urea [extracellular] <=> Urea [cytoplasm] | several | - | - | -
L-valine transport via ABC system | ATP [cytoplasm] + H2O [cytoplasm] + L-valine [extracellular] => ADP [cytoplasm] + H+ [cytoplasm] + phosphate [cytoplasm] + L-valine [cytoplasm] | several | - | 1256199.3.635_24.peg or 1256199.3.636_25.peg or 1256199.3.637_26.peg or 1256199.3.638_23.peg or 1256199.3.639_22.peg | -
L-valine reversible transport via proton symport | H+ [extracellular] + L-valine [extracellular] <=> H+ [cytoplasm] + L-valine [cytoplasm] | several | - | LPP74_RS03270 or WP_003587244.1 or LPP74_RS13745 or WP_003606921.1 | -
L-Valine Transport in via Sodium Symport | Sodium [extracellular] + L-valine [extracellular] => Sodium [cytoplasm] + L-valine [cytoplasm] | several | - | 1256199.3.154_27.peg or 1256199.3.2420_27.peg | -
xanthine transport in via proton symport | H+ [extracellular] + Xanthine [extracellular] => H+ [cytoplasm] + Xanthine [cytoplasm] | several | - | 1256199.3.1965.peg | -
D-Xylose Reversible Transport | aldehydo-D-xylose [extracellular] <=> aldehydo-D-xylose [cytoplasm] | several | - | LPP74_RS00295 or WP_003587117.1 | -
Major Facilitator(MFS) TCDB:2.A.1.14.6 | Chloride [extracellular] <=> Chloride [cytoplasm] | several | - | - | -
7-Aminoclonazepam transport, reversible, hypothetical reaction | 7-Aminoclonazepam [extracellular] <=> 7-Aminoclonazepam [cytoplasm] | several | - | - | -
7-Amino Nitrozepam transport, reversible, hypothetical reaction | 7-Amino Nitrozepam [extracellular] <=> 7-Amino Nitrozepam [cytoplasm] | several | - | - | -
Chloramphenicol transport, reversible, hypothetical reaction | Chloramphenicol [extracellular] <=> Chloramphenicol [cytoplasm] | several | - | - | -
Clonazepam transport, reversible, hypothetical reaction | Clonazepam [extracellular] <=> Clonazepam [cytoplasm] | several | - | - | -
Nitrosochloramphenicol transport, reversible, hypothetical reaction | Nitrosochloramphenicol [extracellular] <=> Nitrosochloramphenicol [cytoplasm] | several | - | - | -
Nitrazepam transport, reversible, hypothetical reaction | Nitrazepam, Benzalin, Neozepam [extracellular] <=> Nitrazepam, Benzalin, Neozepam [cytoplasm] | several | - | - | -
Copper transport via ABC system | ATP [cytoplasm] + Cu2+ [extracellular] + H2O [cytoplasm] => ADP [cytoplasm] + Cu2+ [cytoplasm] + H+ [cytoplasm] + phosphate [cytoplasm] | several | 3.6.3.4 | WP_003589066.1 or LPP74_RS06565 or WP_003588092.1 or LPP74_RS00680 or LPP74_RS07535 or LPP74_RS13530 or LPP74_RS05180 or LPP74_RS10020 | -
Copper export via ATPase | ATP [cytoplasm] + Cu2+ [cytoplasm] + H2O [cytoplasm] => ADP [cytoplasm] + Cu2+ [extracellular] + H+ [cytoplasm] + phosphate [cytoplasm] | several | 3.6.3, 3.6.3.4 | LPP74_RS06565 or WP_003588092.1 or WP_003589066.1 or LPP74_RS10020 or LPP74_RS13530 or LPP74_RS05180 or LPP74_RS00680 or LPP74_RS07535 | -
Folate Transport by ABCa11 | ATP [cytoplasm] + Folate [cytoplasm] + H2O [cytoplasm] => ADP [cytoplasm] + Folate [extracellular] + H+ [cytoplasm] + phosphate [cytoplasm] | several | - | 1256199.3.1125_25.peg | -
Folate transport via ECF transporter | ATP [cytoplasm] + Folate [extracellular] + H2O [cytoplasm] => ADP [cytoplasm] + Folate [cytoplasm] + H+ [cytoplasm] + phosphate [cytoplasm] | several | - | - | -
Folate secretion | Folate [cytoplasm] => Folate [extracellular] | several | - | - | -
magnesium transport via ABC system | ATP [cytoplasm] + H2O [cytoplasm] + magnesium [extracellular] => ADP [cytoplasm] + H+ [cytoplasm] + magnesium [cytoplasm] + phosphate [cytoplasm] | several | 3.6.3.2 | - | -
magnesium transport in/out via permease (no H+) | magnesium [cytoplasm] <=> magnesium [extracellular] | several | - | WP_003564155.1 or LPP74_RS02575 or LPP74_RS11215 or LPP74_RS14385 | -
D-ribose transport out via ABC system | ATP [cytoplasm] + H2O [cytoplasm] + D-ribose [cytoplasm] => ADP [cytoplasm] + H+ [cytoplasm] + phosphate [cytoplasm] + D-ribose [extracellular] | several | - | LPP74_RS11785 and LPP74_RS11775 and LPP74_RS11780 and LPP74_RS11770 | -
D-ribose transport via ABC system | ATP [cytoplasm] + H2O [cytoplasm] + D-ribose [extracellular] => ADP [cytoplasm] + H+ [cytoplasm] + phosphate [cytoplasm] + D-ribose [cytoplasm] | several | 3.6.3.17 | LPP74_RS11785 and LPP74_RS11775 and LPP74_RS11780 and LPP74_RS11770 | -